I46 (AGStecher/OMM12-Resource): (S)-lactate fermentation to propanoate, acetate and hydrogen
Organism: [Clostridium] innocuum
7 reactions and 9 genes.

- ATP + Acetate ⇌ ADP + Acetylphosphate in the cytosol. ATP:acetate phosphotransferase (EC 2.7.2.1), encoded by QQR26084_1. KEGG R00315; MetaNetX MNXR95269.
- Phosphate + Acetyl-CoA ⇌ CoA + Acetylphosphate in the cytosol. acetyl-CoA:phosphate acetyltransferase (EC 2.3.1.8), encoded by QQR25015_1 or QQR26003_1 or QQR27922_1. KEGG R00230; MetaNetX MNXR103319.
- NAD + L-Lactate ⇌ H+ + Pyruvate + NADH in the cytosol. (S)-Lactate:NAD+ oxidoreductase (EC 1.1.1.27), encoded by QQR25473_1 or QQR25474_1. KEGG R00703; MetaNetX MNXR101040.
- Pyruvate + CoA → Formate + Acetyl-CoA in the cytosol. Acetyl-CoA:formate C-acetyltransferase (EC 2.3.1.54), encoded by QQR25998_1. KEGG R00212; MetaNetX MNXR102514.
- L-Malate ⇌ H2O + Fumarate in the cytosol. (S)-malate hydro-lyase (fumarate-forming) (EC 4.2.1.2), encoded by QQR26629_1 or QQR27207_1. KEGG R01082; MetaNetX MNXR99705.
- NAD + 3-Mercaptolactate ⇌ H+ + NADH + Mercaptopyruvate in the cytosol. 3-Mercaptolactate:NAD+ oxidoreductase (EC 1.1.1.27), encoded by QQR25473_1 or QQR25474_1. KEGG R03104; MetaNetX MNXR107949.
- CoA + 2-Oxobutyrate → Formate + Propionyl-CoA in the cytosol. propanoyl-CoA:formate C-propanoyltransferase (EC 2.3.1.54), encoded by QQR25998_1. KEGG R06987; MetaNetX MNXR102135.

Genes: QQR25998_1, QQR25015_1, QQR26003_1, QQR27922_1, QQR26084_1, QQR25473_1, QQR25474_1, QQR26629_1, QQR27207_1